Alanine and aspartate metabolism in Yersinia enterocolitica subsp palearctica 556 8265
Subsystem of AGORA2 Yersinia enterocolitica subsp palearctica 556 8265, a genome-scale metabolic model of Yersinia enterocolitica subsp palearctica 556 8265, version 2.01. It holds 14 reactions and 26 genes.

reaction | equation | compartment | EC | gene rule | PMID
Alanine glyoxylate aminotransferase (irreversible) | L-alanine + glyoxylate -> Glycine + Pyruvate | cytosol | 2.6.1.44 | YEPF_RS18750 and YEPF_RS18750 | -
Alanine Racemase | L-alanine <-> D-alanine | cytosol | 5.1.1.1 | 940287.3.312.peg or 940287.3.2412.peg | -
D-alanine--D-alanine ligase (EC 6.3.2.4) | 2 D-alanine + ATP -> ADP + D-Alanyl-D-alanine + H+ + phosphate | cytosol | 6.3.2.4 | - | -
D-Amino acid dehydrogenase | D-alanine + FAD + H2O -> FADH2 + Ammonium + Pyruvate | cytosol | 1.4.99.1 | WP_005162933.1 or YEPF_RS12095 | -
N-Acetyl-L-Aspartate Amidohydrolase | N-acetyl-L-aspartate(2-) + H2O -> Acetate + L-aspartate | cytosol | 3.5.1.15 | YEPF_RS12015 | -
Argininosuccinate Synthase | L-aspartate + ATP + L-citrulline -> AMP + N(omega)-(L-Arginino)succinate + H+ + Diphosphate | cytosol | 6.3.4.5 | 940287.3.3319_23.peg | -
Argininosuccinate Lyase | N(omega)-(L-Arginino)succinate <-> L-arginine + Fumarate | cytosol | 4.3.2.1 | 940287.3.2554_25.peg or 940287.3.957_26.peg | -
Asparagine Synthase (Glutamine-Hydrolysing) | L-aspartate + ATP + L-glutamine + H2O -> AMP + L-asparagine + L-glutamate + H+ + Diphosphate | cytosol | 6.3.5.4 | 940287.3.3834_11.peg | -
L-Asparagine:hydroxylamine gamma-aspartyltransferase | L-asparagine + H+ + Hydroxylamine <-> L-Aspartylhydroxamate + Ammonium | cytosol | - | WP_005165473.1 | -
L-Asparagine Amidohydrolase / Cyanoamino Acid Metabolism / Nitrogen Metabolism Ec:3.5.1.1 Ec:3.5.1.38 | L-asparagine + H2O -> L-aspartate + Ammonium | cytosol | 3.5.1.38 | 940287.3.2392_16.peg or 940287.3.2740_15.peg | -
asparagine synthetase | L-aspartate + ATP + Ammonium -> AMP + L-asparagine + H+ + Diphosphate | cytosol | 6.3.1.1 | 940287.3.21.peg | -
L-aspartase | L-aspartate -> Fumarate + Ammonium | cytosol | 4.3.1.1 | YEPF_RS06485 or WP_005156499.1 | -
Aspartate Transaminase | 2-Oxoglutarate + L-aspartate <-> L-glutamate + Oxaloacetate | cytosol | 2.6.1.1 | 940287.3.1158.peg or 940287.3.2768.peg or 940287.3.3028.peg or 940287.3.3150.peg or 940287.3.3310.peg or 940287.3.3959.peg or 940287.3.683.peg or 940287.3.95.peg | -
threo-3-hydroxy-L-aspartate ammonia-lyase | threo-3-Hydroxy-L-aspartate <-> Ammonium + Oxaloacetate | cytosol | - | WP_005157403.1 or YEPF_RS05320 | -